One subsystem of Path2Models BMID000000140875, a genome-scale metabolic model of Aeromonas salmonicida (strain A449): 27 reactions and 52 genes.
The model assigns no subsystems; reactions are grouped by the KEGG pathway of their KEGG reaction, so a group may be only a fragment of its pathway. Arrows are two-way because the pipeline did not curate directions.

1. Succinate:CoA ligase (ADP-forming), EC 6.2.1.4, 6.2.1.5
   ADP + phosphate + succinyl-CoA(5-) <-> CoA + succinate(2-) + ATP  (intracellular)
   Genes: ASA_2354 or ASA_2355
   KEGG R00405

2. Succinate:(acceptor) oxidoreductase, EC 1.3.5.1, 1.3.99.1
   H(+) + succinate(2-) + FAD <-> H(+) + FADH2 + fumarate(2-)  (intracellular)
   Genes: ASA_1102 or ASA_1103 or ASA_1104 or ASA_1105 or ASA_2358 or ASA_2359 or ASA_2360 or ASA_2361
   KEGG R00408

3. (S)-malate hydro-lyase (fumarate-forming), EC 4.2.1.2
   H2O + fumarate(2-) <-> (S)-malate  (intracellular)
   Genes: ASA_1019 or ASA_2292
   KEGG R01082

4. (S)-malate:NAD+ oxidoreductase, EC 1.1.1.299, 1.1.1.37, 1.1.1.38
   H(+) + NADH(2-) + oxaloacetate <-> NAD(+) + (S)-malate  (intracellular)
   Genes: ASA_0659
   KEGG R00342

5. succinyl-CoA:malate CoA-transferase, EC 2.8.3.-
   succinyl-CoA(5-) + (S)-malate <-> (S)-malyl-CoA + succinate(2-)  (intracellular)
   Genes: ASA_2354 or ASA_2355
   KEGG R00406

6. (S)-3-Hydroxybutanoyl-CoA:NAD+ oxidoreductase, EC 1.1.1.157, 1.1.1.211, 1.1.1.35
   H(+) + NADH(2-) + acetoacetyl-CoA(4-) <-> (S)-3-hydroxybutanoyl-CoA(4-) + NAD(+)  (intracellular)
   Genes: ASA_2145 or ASA_4250
   KEGG R01975

7. (S)-3-Hydroxybutanoyl-CoA hydro-lyase, EC 4.2.1.-, 4.2.1.116, 4.2.1.17, 4.2.1.55
   H2O + crotonoyl-CoA(4-) <-> (S)-3-hydroxybutanoyl-CoA(4-)  (intracellular)
   Genes: ASA_2145 or ASA_4250
   KEGG R03026

8. isocitrate hydro-lyase (cis-aconitate-forming), EC 4.2.1.3
   H2O + cis-aconitate(3-) <-> isocitrate(3-)  (intracellular)
   Genes: ASA_0427
   KEGG R01900

9. Isocitrate:NADP+ oxidoreductase (decarboxylating), EC 1.1.1.42
   CO(2) + 2-oxoglutarate + NADPH <-> NADP(+) + isocitrate(3-)  (intracellular)
   Genes: ASA_2942 or ASA_3183
   KEGG R00267

10. 3-hydroxypropionate:NADP+ oxidoreductase, EC 1.1.1.-, 1.1.1.298
   H(+) + 3-oxopropanoate + NADPH <-> NADP(+) + 3-hydroxypropanoate  (intracellular)
   Genes: ASA_3706
   KEGG R09289

11. 3-oxopropanoate:NADP+ oxidoreductase (CoA-malonylating), EC 1.2.1.-, 1.2.1.18, 1.2.1.75
   H(+) + malonyl-CoA(5-) + NADPH <-> CoA + 3-oxopropanoate + NADP(+)  (intracellular)
   Genes: ASA_1913 or ASA_4152
   KEGG R00740

12. 5,10-methylenetetrahydrofolate:NADP+ oxidoreductase, EC 1.5.1.5
   (6R)-5,10-methylenetetrahydrofolate + NADP(+) <-> (6R)-5,10-methenyltetrahydrofolate + NADPH  (intracellular)
   Genes: ASA_2449
   KEGG R01220

13. 5,10-Methenyltetrahydrofolate 5-hydrolase (decyclizing), EC 3.5.4.9, 6.3.4.3
   H2O + (6R)-5,10-methenyltetrahydrofolate <-> H(+) + 10-formyltetrahydrofolate(2-)  (intracellular)
   Genes: ASA_2449
   KEGG R01655

14. Formate:tetrahydrofolate ligase (ADP-forming), EC 3.5.4.9, 6.3.4.3
   ATP + formate + (6S)-5,6,7,8-tetrahydrofolate <-> 10-formyltetrahydrofolate(2-) + ADP + phosphate  (intracellular)
   Genes: ASA_2749 or ASA_1509 or ASA_2181 or ASA_3451
   KEGG R00943

15. formate:NADP+ oxidoreductase, EC 1.2.1.2, 1.2.1.43
   formate + NADP(+) <-> CO(2) + NADPH  (intracellular)
   Genes: ASA_1821
   KEGG R00134

16. phosphate:oxaloacetate carboxy-lyase (adding phosphate;phosphoenolpyruvate-forming), EC 4.1.1.31
   H(+) + oxaloacetate + phosphate <-> CO(2) + H2O + phosphoenolpyruvate  (intracellular)
   Genes: ASA_0576 or ASA_3771
   KEGG R00345

17. pyruvate:ferredoxin 2-oxidoreductase (CoA-acetylating), EC 1.2.7.-, 1.2.7.1
   H(+) + CO(2) + reduced ferredoxin + acetyl-CoA(4-) <-> CoA + oxidized ferredoxin + pyruvate  (intracellular)
   Genes: ASA_0419 or ASA_0420 or ASA_0421 or ASA_1467 or ASA_1468 or ASA_2352 or ASA_1140
   KEGG R01196

18. 2-oxoglutarate:ferredoxin oxidoreductase (decarboxylating), EC 1.2.7.3
   2 H(+) + CO(2) + 2 reduced ferredoxin + succinyl-CoA(5-) <-> CoA + 2 oxidized ferredoxin + 2-oxoglutarate  (intracellular)
   Genes: ASA_0421 or ASA_2356 or ASA_2357
   KEGG R01197

19. ATP:pyruvate,water phosphotransferase, EC 2.7.9.2
   H2O + pyruvate + ATP <-> 2 H(+) + AMP + phosphoenolpyruvate + phosphate  (intracellular)
   Genes: ASA_2544 or ASA_1321 or ASA_2376 or ASA_3074
   KEGG R00199

20. citrate hydro-lyase (cis-aconitate-forming), EC 4.2.1.3, 4.2.1.4
   H2O + cis-aconitate(3-) <-> citrate  (intracellular)
   Genes: ASA_0427
   KEGG R01325

21. acetyl-CoA:oxaloacetate C-acetyltransferase [(pro-S)-carboxymethyl-forming, ADP-phosphorylating], EC 2.3.3.8, 4.1.3.6
   CoA + citrate + ATP <-> acetyl-CoA(4-) + oxaloacetate + ADP + phosphate  (intracellular)
   Genes: ASA_2362
   KEGG R00352

22. Acetate:CoA ligase (AMP-forming), EC 6.2.1.1
   diphosphate(3-) + AMP + acetyl-CoA(4-) <-> CoA + acetate + ATP  (intracellular)
   Genes: ASA_0967
   KEGG R00235

23. ATP:acetate phosphotransferase, EC 2.7.2.1, 2.7.2.15
   acetyl phosphate(2-) + ADP <-> acetate + ATP  (intracellular)
   Genes: ASA_3401 or ASA_3549
   KEGG R00315

24. Acetyl-CoA:acetyl-CoA C-acetyltransferase, EC 2.3.1.16, 2.3.1.9
   CoA + acetoacetyl-CoA(4-) <-> 2 acetyl-CoA(4-)  (intracellular)
   Genes: ASA_2159
   KEGG R00238

25. acetyl-CoA:phosphate acetyltransferase, EC 2.3.1.8
   CoA + acetyl phosphate(2-) <-> acetyl-CoA(4-) + phosphate  (intracellular)
   Genes: ASA_3402
   KEGG R00230

26. Acetyl-CoA:carbon-dioxide ligase (ADP-forming), EC 6.4.1.2
   H(+) + malonyl-CoA(5-) + ADP + phosphate <-> acetyl-CoA(4-) + ATP + bicarbonate  (intracellular)
   Genes: ASA_0964 or ASA_0965 or ASA_2530 or ASA_3144
   KEGG R00742

27. 3-Hydroxypropionyl-CoA hydro-lyase, EC 4.2.1.116, 4.2.1.17
   H2O + acryloyl-CoA(4-) <-> 3-hydroxypropanoyl-CoA(4-)  (intracellular)
   Genes: ASA_2145 or ASA_4250
   KEGG R03045

Genes: ASA_0967, ASA_2354, ASA_2355, ASA_1019, ASA_2292, ASA_0427, ASA_0659, ASA_2145, ASA_4250, ASA_2159, ASA_3706, ASA_3402, ASA_3401, ASA_3549, ASA_2942, ASA_3183, ASA_0576, ASA_3771, ASA_2544, ASA_1321, ASA_2376, ASA_3074, ASA_0964, ASA_0965, ASA_2530, ASA_3144, ASA_1913, ASA_4152, ASA_1102, ASA_1103, ASA_1104, ASA_1105, ASA_2358, ASA_2359, ASA_2360, ASA_2361, ASA_2449, ASA_2749, ASA_1509, ASA_2181, ASA_3451, ASA_0419, ASA_0420, ASA_0421, ASA_1467, ASA_1468, ASA_2352, ASA_1140, ASA_2362, ASA_2356, ASA_2357, ASA_1821

Subsystem: Carbon fixation pathways in prokaryotes